One subsystem of Path2Models BMID000000140828, a genome-scale metabolic model of Erwinia amylovora (strain CFBP1430): 20 reactions and 39 genes.
The model assigns no subsystems; reactions are grouped by the KEGG pathway of their KEGG reaction, so a group may be only a fragment of its pathway. Arrows are two-way because the pipeline did not curate directions.

1. D-fructose-1,6-bisphosphate D-glyceraldehyde-3-phosphate-lyase (glycerone-phosphate-forming), EC 4.1.2.13
   D-fructofuranose 1,6-bisphosphate(4-) ⇌ D-glyceraldehyde 3-phosphate + glycerone phosphate  (intracellular)
   Genes: EAMY_0619 or MetaCyc_GCM3_649_MONOMER or MetaCyc_GCM3_1145_MONOMER

2. D-glyceraldehyde-3-phosphate:NAD+ oxidoreductase (phosphorylating), EC 1.2.1.12, 1.2.1.13, 1.2.1.59
   H(+) + NADH(2-) + 3-phosphonato-D-glyceroyl phosphate(4-) ⇌ D-glyceraldehyde 3-phosphate + NAD(+) + phosphate  (intracellular)
   Genes: EAMY_1976 or MetaCyc_GCM3_2028_MONOMER

3. D-glyceraldehyde-3-phosphate aldose-ketose-isomerase, EC 5.3.1.1
   glycerone phosphate ⇌ D-glyceraldehyde 3-phosphate  (intracellular)
   Genes: EAMY_0118 or MetaCyc_GCM3_119_MONOMER

4. Sedoheptulose-7-phosphate:D-glyceraldehyde-3-phosphate glycolaldehyde transferase, EC 2.2.1.1
   sedoheptulose 7-phosphate(2-) + D-glyceraldehyde 3-phosphate ⇌ D-xylulose 5-phosphate(2-) + D-ribose 5-phosphate  (intracellular)
   Genes: EAMY_0616 or EAMY_2502 or MetaCyc_GCM3_646_MONOMER or MetaCyc_GCM3_2563_MONOMER

5. D-ribose-5-phosphate aldose-ketose-isomerase, EC 5.3.1.20, 5.3.1.6
   D-ribulose 5-phosphate(2-) ⇌ D-ribose 5-phosphate  (intracellular)
   Genes: EAMY_0631 or MetaCyc_GCM3_661_MONOMER

6. D-Ribulose-5-phosphate 3-epimerase, EC 5.1.3.1
   D-xylulose 5-phosphate(2-) ⇌ D-ribulose 5-phosphate(2-)  (intracellular)
   Genes: EAMY_3427 or MetaCyc_GCM3_3497_MONOMER

7. ATP:D-ribulose-5-phosphate 1-phosphotransferase, EC 2.7.1.19
   H(+) + D-ribulose 1,5-bisphosphate(4-) + ADP ⇌ D-ribulose 5-phosphate(2-) + ATP  (intracellular)
   Genes: EAMY_3411 or MetaCyc_GCM3_3481_MONOMER

8. D-Fructose 6-phosphate:D-glyceraldehyde-3-phosphate glycolaldehyde transferase, EC 2.2.1.1
   D-xylulose 5-phosphate(2-) + D-erythrose 4-phosphate(2-) ⇌ D-glyceraldehyde 3-phosphate + beta-D-fructofuranose 6-phosphate(2-)  (intracellular)
   Genes: EAMY_0616 or EAMY_2502 or MetaCyc_GCM3_646_MONOMER or MetaCyc_GCM3_2563_MONOMER

9. D-glyceraldehyde-3-phosphate:NADP+ oxidoreductase (phosphorylating), EC 1.2.1.13, 1.2.1.59
   H(+) + 3-phosphonato-D-glyceroyl phosphate(4-) + NADPH ⇌ NADP(+) + D-glyceraldehyde 3-phosphate + phosphate  (intracellular)
   Genes: EAMY_1976 or MetaCyc_GCM3_2028_MONOMER

10. (S)-malate:NADP+ oxidoreductase, EC 1.1.1.299, 1.1.1.82
   H(+) + oxaloacetate + NADPH ⇌ NADP(+) + (S)-malate  (intracellular)
   Genes: EAMY_0298 or MetaCyc_GCM3_118_MONOMER or MetaCyc_GCM3_324_MONOMER or MetaCyc_GCM3_1832_MONOMER or MetaCyc_GCM3_2644_MONOMER

11. (S)-malate:NAD+ oxidoreductase, EC 1.1.1.299, 1.1.1.37, 1.1.1.38
   H(+) + NADH(2-) + oxaloacetate ⇌ NAD(+) + (S)-malate  (intracellular)
   Genes: EAMY_0298

12. (S)-malate:NAD+ oxidoreductase (decarboxylating), EC 1.1.1.38, 1.1.1.39, 1.1.1.40, 4.1.1.3
   NAD(+) + (S)-malate ⇌ NADH(2-) + CO(2) + pyruvate  (intracellular)
   Genes: EAMY_2284 or MetaCyc_GCM3_2064_MONOMER or MetaCyc_GCM3_118_MONOMER or MetaCyc_GCM3_324_MONOMER or MetaCyc_GCM3_1832_MONOMER or MetaCyc_GCM3_2644_MONOMER

13. ATP:oxaloacetate carboxy-lyase (transphosphorylating;phosphoenolpyruvate-forming), EC 4.1.1.49
   CO(2) + ADP + phosphoenolpyruvate ⇌ ATP + oxaloacetate  (intracellular)
   Genes: EAMY_3443 or EAMY_0142 or MetaCyc_GCM3_143_MONOMER or MetaCyc_GCM3_3513_MONOMER

14. L-Aspartate:2-oxoglutarate aminotransferase, EC 2.6.1.1
   oxaloacetate + L-glutamate ⇌ 2-oxoglutarate + L-aspartate(1-)  (intracellular)
   Genes: EAMY_1363 or EAMY_2376 or MetaCyc_GCM3_1414_MONOMER or MetaCyc_GCM3_2430_MONOMER

15. L-Alanine:2-oxoglutarate aminotransferase, EC 2.6.1.2
   pyruvate + L-glutamate ⇌ 2-oxoglutarate + L-alanine zwitterion  (intracellular)
   Genes: EAMY_2376 or EAMY_1363

16. phosphate:oxaloacetate carboxy-lyase (adding phosphate;phosphoenolpyruvate-forming), EC 4.1.1.31
   H(+) + oxaloacetate + phosphate ⇌ CO(2) + H2O + phosphoenolpyruvate  (intracellular)
   Genes: EAMY_0142 or EAMY_3443

17. (S)-Malate:NADP+ oxidoreductase(oxaloacetate-decarboxylating), EC 1.1.1.38, 1.1.1.39, 1.1.1.40, 4.1.1.3
   CO(2) + pyruvate + NADPH ⇌ NADP(+) + (S)-malate  (intracellular)
   Genes: MetaCyc_GCM3_118_MONOMER or MetaCyc_GCM3_324_MONOMER or MetaCyc_GCM3_1832_MONOMER or MetaCyc_GCM3_2644_MONOMER

18. D-Fructose-1,6-bisphosphate 1-phosphohydrolase, EC 3.1.3.11
   H2O + D-fructofuranose 1,6-bisphosphate(4-) ⇌ beta-D-fructofuranose 6-phosphate(2-) + phosphate  (intracellular)
   Genes: EAMY_0124 or EAMY_3130 or EAMY_0108 or MetaCyc_GCM3_125_MONOMER or MetaCyc_GCM3_3192_MONOMER

19. Sedoheptulose 1,7-bisphosphate D-glyceraldehyde-3-phosphate-lyase, EC 4.1.2.-, 4.1.2.13
   D-erythrose 4-phosphate(2-) + glycerone phosphate ⇌ sedoheptulose 1,7-bisphosphate(4-)  (intracellular)
   Genes: EAMY_0619

20. ATP:3-phospho-D-glycerate 1-phosphotransferase, EC 2.7.2.3
   3-phosphonato-D-glyceroyl phosphate(4-) + ADP ⇌ 3-phospho-D-glycerate + ATP  (intracellular)
   Genes: EAMY_0618 or MetaCyc_GCM3_648_MONOMER

Genes: EAMY_0619, MetaCyc_GCM3_649_MONOMER, MetaCyc_GCM3_1145_MONOMER, EAMY_1976, MetaCyc_GCM3_2028_MONOMER, EAMY_0118, MetaCyc_GCM3_119_MONOMER, EAMY_0124, EAMY_3130, EAMY_0108, MetaCyc_GCM3_125_MONOMER, MetaCyc_GCM3_3192_MONOMER, EAMY_0618, MetaCyc_GCM3_648_MONOMER, EAMY_3443, EAMY_0142, MetaCyc_GCM3_143_MONOMER, MetaCyc_GCM3_3513_MONOMER, EAMY_0298, EAMY_0616, EAMY_2502, MetaCyc_GCM3_646_MONOMER, MetaCyc_GCM3_2563_MONOMER, EAMY_0631, MetaCyc_GCM3_661_MONOMER, EAMY_3427, MetaCyc_GCM3_3497_MONOMER, EAMY_1363, EAMY_2376, MetaCyc_GCM3_1414_MONOMER, MetaCyc_GCM3_2430_MONOMER, EAMY_2284, MetaCyc_GCM3_2064_MONOMER, MetaCyc_GCM3_118_MONOMER, MetaCyc_GCM3_324_MONOMER, MetaCyc_GCM3_1832_MONOMER, MetaCyc_GCM3_2644_MONOMER, EAMY_3411, MetaCyc_GCM3_3481_MONOMER

Subsystem: Carbon fixation in photosynthetic organisms